One subsystem of output_orthofinder_from_ec042 (PaulineGHG/aucomana), a genome-scale metabolic model of an organism or community that the file does not name: 5 reactions and 7 genes.

- NADP+ + L-aspartate 4-semialdehyde + phosphate ⇌ L-aspartyl-4-phosphate + NADPH + H+ in the cytosol. aspartate-semialdehyde dehydrogenase, encoded by UTI89_C3942.
- L-aspartate + ATP → L-aspartyl-4-phosphate + ADP in the cytosol. bifunctional aspartokinase/homoserine dehydrogenase II], encoded by (UTI89_C4525) or (UTI89_C4592) or (UTI89_C0002).
- meso-diaminopimelate + H+ → L-lysine + CO2 in the cytosol. diaminopimelate decarboxylase, encoded by UTI89_C3242.
- pyruvate + L-aspartate 4-semialdehyde → (2S,4S)-4-hydroxy-2,3,4,5-tetrahydrodipicolinate + H2O + H+ in the cytosol. dihydrodipicolinate synthase, encoded by UTI89_C2805.
- (2S,4S)-4-hydroxy-2,3,4,5-tetrahydrodipicolinate + NAD(P)H + H+ → (S)-2,3,4,5-tetrahydrodipicolinate + NAD(P)+ + H2O in the cytosol. dihydrodipicolinate reductase, encoded by UTI89_C0034.

Genes: UTI89_C3942, UTI89_C4525, UTI89_C4592, UTI89_C0002, UTI89_C3242, UTI89_C2805, UTI89_C0034

Subsystem: L-lysine biosynthesis III